formate assimilation into 5,10-methylenetetrahydrofolate in an organism or community that the file does not name
Subsystem of GCA_030284685.1 (dienerlab/2026_strain_course), a genome-scale metabolic model of an organism or community that the file does not name. It holds 3 reactions and 2 genes.

1. Formate:tetrahydrofolate ligase (ADP-forming), EC 6.3.4.3
   ATP + Formate + Tetrahydrofolate -> Phosphate + ADP + 10-Formyltetrahydrofolate  (cytosol)
   Genes: JASUZV010000001_1_73

2. 5,10-Methenyltetrahydrofolate 5-hydrolase(decyclizing), EC 3.5.4.9
   H2O + 5-10-Methenyltetrahydrofolate <-> H+ + 10-Formyltetrahydrofolate  (cytosol)
   Genes: JASUZV010000008_1_87

3. 5,10-methylenetetrahydrofolate:NADP+ oxidoreductase, EC 1.5.1.5
   NADP + 5-10-Methylenetetrahydrofolate <-> NADPH + 5-10-Methenyltetrahydrofolate  (cytosol)
   Genes: JASUZV010000008_1_87

Genes: JASUZV010000001_1_73, JASUZV010000008_1_87